# Cardiolipin Biosynthesis CL(11:0/i-20:0/a-21:0/25:0) (SMP0263219)

Organism: Mus musculus
Category: Metabolite Pathway / Metabolic

## Description
Cardiolipin (CL) is an important component of the inner mitochondrial membrane where it constitutes about 20% of the total lipid composition. It is essential for the optimal function of numerous enzymes that are involved in mitochondrial energy metabolism (Wikipedia). Cardiolipin biosynthesis occurs mainly in the mitochondria, but there also exists an alternative synthesis route for CDP-diacylglycerol that takes place in the endoplasmic reticulum. This second route may supplement this pathway. All membrane-localized enzymes are coloured dark green in the image. First, dihydroxyacetone phosphate (or glycerone phosphate) from glycolysis is used by the cytosolic enzyme glycerol-3-phosphate dehydrogenase [NAD(+)] to synthesize sn-glycerol 3-phosphate. Second, the mitochondrial outer membrane enzyme glycerol-3-phosphate acyltransferase esterifies an acyl-group to the sn-1 position of sn-glycerol 3-phosphate to form 1-acyl-sn-glycerol 3-phosphate (lysophosphatidic acid or LPA). Third, the enzyme 1-acyl-sn-glycerol-3-phosphate acyltransferase converts LPA into phosphatidic acid (PA or 1,2-diacyl-sn-glycerol 3-phosphate) by esterifying an acyl-group to the sn-2 position of the glycerol backbone. PA is then transferred to the inner mitochondrial membrane to continue cardiolipin synthesis. Fourth, magnesium-dependent phosphatidate cytidylyltransferase catalyzes the conversion of PA into CDP-diacylglycerol. Fifth, CDP-diacylglycerol--glycerol-3-phosphate 3-phosphatidyltransferase synthesizes phosphatidylglycerophosphate (PGP). Sixth, phosphatidylglycerophosphatase and protein-tyrosine phosphatase dephosphorylates PGP to form phosphatidylglycerol (PG). Last, cardiolipin synthase catalyzes the synthesis of cardiolipin by transferring a phosphatidyl group from a second CDP-diacylglycerol to PG. It requires a divalent metal cation cofactor.

## References
PMID 3027100, PMID 3755721, PMID 3015943, PMID 1721057, PMID 16682971, PMID 16141072